One subsystem of Shewanella_putrefaciens_CN-32_SEED_model (yw595/SEED), a genome-scale metabolic model of Shewanella putrefaciens: 3 reactions and 103 genes.

- -> Protein biosynthesis in the cytosol. Protein biosynthesis, encoded by peg.2808 and peg.3478 and peg.3479 and peg.1358 and peg.1675 and peg.1676 and peg.410 and peg.411 and peg.1646 and peg.497 and peg.3418 and peg.2646 and peg.1225 and peg.998 and peg.1839 and peg.1840 and peg.1842 and peg.1018 and peg.681 and peg.683 and peg.684 and peg.1241 and peg.1773 and peg.23 and peg.3694 and peg.1438 and peg.1833 and peg.2321 and peg.958 and peg.2032 and peg.3448 and peg.3450 and peg.3451 and peg.3452 and peg.3453 and peg.3455 and peg.3456 and peg.3457 and peg.3458 and peg.3459 and peg.3460 and peg.3461 and peg.3462 and peg.3463 and peg.3464 and peg.3465 and peg.3466 and peg.3467 and peg.3468 and peg.3469 and peg.3470 and peg.3471 and peg.3472 and peg.3473 and peg.3474 and peg.3475 and peg.6 and peg.7 and peg.3482 and peg.3483 and peg.3484 and peg.2527 and peg.2445 and peg.2302 and peg.2524 and peg.673 and peg.674 and peg.2613 and peg.955 and peg.1055 and peg.494 and peg.1052 and peg.886 and peg.887.
- -> DNA replication in the cytosol. DNA replication, encoded by (peg.1240 and peg.698 and peg.700 and peg.495 and peg.2648 and peg.2202 and peg.2203 and peg.2062 and peg.3111 and peg.2169 and peg.2171 and peg.2025 and peg.2110 and peg.1890 and peg.996 and peg.577 and peg.1542) or (peg.1932 and peg.698 and peg.700 and peg.495 and peg.2648 and peg.2202 and peg.2203 and peg.2062 and peg.3111 and peg.2169 and peg.2171 and peg.2025 and peg.2110 and peg.1890 and peg.996 and peg.577 and peg.1542).
- -> RNA transcription in the cytosol. RNA transcription, encoded by peg.995 and peg.3480 and peg.3481 and peg.2044 and peg.1054 and peg.1044 and peg.2617 and peg.1005 and peg.3745 and peg.3449 and peg.3225.

Genes: peg.2808, peg.3478, peg.3479, peg.1358, peg.1675, peg.1676, peg.410, peg.411, peg.1646, peg.497, peg.3418, peg.2646, peg.1225, peg.998, peg.1839, peg.1840, peg.1842, peg.1018, peg.681, peg.683, peg.684, peg.1241, peg.1773, peg.23, peg.3694, peg.1438, peg.1833, peg.2321, peg.958, peg.2032, peg.3448, peg.3450, peg.3451, peg.3452, peg.3453, peg.3455, peg.3456, peg.3457, peg.3458, peg.3459, peg.3460, peg.3461, peg.3462, peg.3463, peg.3464, peg.3465, peg.3466, peg.3467, peg.3468, peg.3469, peg.3470, peg.3471, peg.3472, peg.3473, peg.3474, peg.3475, peg.6, peg.7, peg.3482, peg.3483, peg.3484, peg.2527, peg.2445, peg.2302, peg.2524, peg.673, peg.674, peg.2613, peg.955, peg.1055, peg.494, peg.1052, peg.886, peg.887, peg.1240, peg.698, peg.700, peg.495, peg.2648, peg.2202, peg.2203, peg.2062, peg.3111, peg.2169, peg.2171, peg.2025, peg.2110, peg.1890, peg.996, peg.577, peg.1542, peg.1932, peg.995, peg.3480, peg.3481, peg.2044, peg.1054, peg.1044, peg.2617, peg.1005, peg.3745, peg.3449, peg.3225

Subsystem: Macromolecule biosynthesis